Gut microbiome atlas model msp_0334: Cysteine and methionine metabolism
Organism: Erysipelotrichaceae bacterium 5 2 54FAA / [Eubacterium] sp. 3 1 31 (metagenomic species pangenome msp_0334)
26 reactions.
The model file names no subsystems; reactions are grouped by the subsystem or pathway that their identifiers have in BiGG, VMH, KEGG or MetaCyc, so a group may be only a fragment of its pathway.

1. serine O-acetyltransferase (rxn00423), EC 2.3.1.30
   Acetyl-CoA + L-Serine → CoA + O-Acetyl-L-serine  (cytosol)

2. O3-Acetyl-L-serine acetate-lyase (adding hydrogen sulfide) (rxn00649), EC 2.5.1.47, 2.5.1.65, 4.2.99.8
   H2S + O-Acetyl-L-serine → Acetate + H+ + L-Cysteine  (cytosol)

3. O-Acetyl-L-homoserine succinate-lyase (adding cysteine) (rxn02302), EC 2.5.1.49, 4.2.99.9
   L-Cysteine + O-Acetyl-L-homoserine ⇌ Acetate + Cystathionine  (cytosol)

4. L-Cysteine L-homocysteine-lyase (deaminating) (rxn00566), EC 4.1.99.1, 4.4.1.1, 4.4.1.8
   H2O + L-Cysteine → NH3 + Pyruvate + H2S  (cytosol)

5. L-Cystine Lysteine-lyase (deaminating) (rxn01735), EC 4.4.1.1, 4.4.1.8
   H2O + L-Cystine ⇌ NH3 + Pyruvate + Thiocysteine  (cytosol)

6. O-Acetyl-L-homoserine acetate-lyase (adding methanethiol) (rxn00952), EC 2.5.1.49, 4.2.99.8, 4.2.99.10
   H2S + O-Acetyl-L-homoserine → Acetate + H+ + Homocysteine  (cytosol)

7. S-Adenosyl-L-methionine:L-homocysteine S-methyltransferase (rxn00452), EC 2.1.1.10
   S-Adenosyl-L-methionine + Homocysteine → S-Adenosyl-homocysteine + L-Methionine + H+  (cytosol)

8. S-Adenosyl-L-homocysteine homocysteinylribohydrolase (rxn00143), EC 3.2.2.9
   H2O + S-Adenosyl-homocysteine ⇌ Adenine + S-Ribosylhomocysteine  (cytosol)

9. Methylthioadenosine methylthioribohydrolase (rxn01021), EC 3.2.2.16, 3.2.2.9
   H2O + 5-Methylthioadenosine ⇌ Adenine + 5-Methylthio-D-ribose  (cytosol)

10. ATP:L-methione S-adenosyltransferase (rxn00126), EC 2.5.1.6
   H2O + ATP + L-Methionine ⇌ Phosphate + PPi + S-Adenosyl-L-methionine  (cytosol)

11. L-Methionine methanethiol-lyase (deaminating) (rxn00456), EC 4.4.1.11
   H2O + L-Methionine ⇌ NH3 + 2-Oxobutyrate + MTTL  (cytosol)

12. 2-keto-4-methylthiobutyrate transamination (rxn05108), EC 2.6.1.5, 2.6.1.57
   L-Glutamate + 4-methylthio 2-oxobutyrate ⇌ 2-Oxoglutarate + L-Methionine  (cytosol)

13. L-Cysteine:2-oxoglutarate aminotransferase (rxn00647), EC 2.6.1.3, 2.6.1.1
   2-Oxoglutarate + L-Cysteine ⇌ L-Glutamate + Mercaptopyruvate  (cytosol)

14. L-Cysteate:2-oxoglutarate aminotransferase (rxn01757), EC 2.6.1.1
   2-Oxoglutarate + L-Cysteate ⇌ L-Glutamate + 3-Sulfopyruvate  (cytosol)

15. 3-Sulfino-L-alanine:2-oxoglutarate aminotransferase (rxn01906), EC 2.6.1.1
   L-Glutamate + 3-Sulfinopyruvate → 2-Oxoglutarate + 3-Sulfinoalanine  (cytosol)

16. 3-Mercaptolactate:NAD+ oxidoreductase (rxn02228), EC 1.1.1.27
   NADH + H+ + Mercaptopyruvate → NAD + 3-Mercaptolactate  (cytosol)

17. 5-Methyltetrahydrofolate:L-homocysteine S-methyltransferase (rxn00693), EC 2.1.1.13, 2.1.1.14
   5-Methyltetrahydrofolate + Homocysteine → L-Methionine + Tetrahydrofolate  (cytosol)

18. O-Succinyl-L-homoserine succinate-lyase (adding cysteine) (rxn05957), EC 2.5.1.48, 4.2.99.9, 2.5.1.-
   H2S + O-Succinyl-L-homoserine → Succinate + H+ + Homocysteine  (cytosol)

19. L-Cysteine:oxygen oxidoreductase (rxn00645), EC 1.13.11.20
   O2 + L-Cysteine → H+ + 3-Sulfinoalanine  (cytosol)

20. L-Serine hydro-lyase (deaminating) (rxn00426), EC 4.3.1.17
   L-Serine ⇌ H2O + Dehydroalanine  (cytosol)

21. Acetyl-CoA:L-homoserine O-acetyltransferase (rxn01303), EC 2.3.1.31
   Acetyl-CoA + L-Homoserine → CoA + O-Acetyl-L-homoserine  (cytosol)

22. O-Acetyl-L-homoserine acetate-lyase (adding methanethiol) (rxn06078), EC 2.5.1.49
   H2S2O3 + O-Acetyl-L-homoserine + trdrd → Acetate + Sulfite + Homocysteine + trdox  (cytosol)

23. Succinyl-CoA:L-homoserine O-succinyltransferase (rxn01304), EC 2.3.1.46
   Succinyl-CoA + L-Homoserine → CoA + O-Succinyl-L-homoserine  (cytosol)

24. O-Succinyl-L-homoserine succinate-lyase (adding cysteine) (rxn00740), EC 2.5.1.48, 4.2.99.9
   H2O + O-Succinyl-L-homoserine → NH3 + Succinate + H+ + 2-Oxobutyrate  (cytosol)

25. L-methionine:oxidized-thioredoxin S-oxidoreductase (rxn06077), EC 1.8.4.13, 1.8.4.14
   L-Methionine S-oxide + trdrd → H2O + L-Methionine + trdox  (cytosol)

26. L-cysteate bisulfite-lyase (deaminating) (rxn07450), EC 4.4.1.25
   H2O + L-Cysteate → NH3 + Pyruvate + Sulfite  (cytosol)